iMM904 (silicolife/yeastchassis): Transport  Endoplasmic Reticular
Organism: Saccharomyces cerevisiae S288C
16 reactions.

1. 6 phospho D glucono 1 5 lactone endoplasmic reticular transport via diffusion
   6 phospho D glucono 1 5 lactone [cytosol] <-> 6 phospho D glucono 1 5 lactone [endoplasmic_Reticulum]

2. ceramide 1 C24 endoplasmic reticular transport
   Ceramide 1 Sphinganinen C240 [cytosol] <-> Ceramide 1 Sphinganinen C240 [endoplasmic_Reticulum]

3. ceramide 1 C26 endoplasmic reticular transport
   Ceramide 1 Sphinganinen C260 [cytosol] <-> Ceramide 1 Sphinganinen C260 [endoplasmic_Reticulum]

4. ceramide 2 C24 endoplasmic reticular transport
   Ceramide 2 Phytosphingosinen C240 [cytosol] <-> Ceramide 2 Phytosphingosinen C240 [endoplasmic_Reticulum]

5. ceramide 2 C26 endoplasmic reticular transport
   Ceramide 2 Phytosphingosinen C260 [cytosol] <-> Ceramide 2 Phytosphingosinen C260 [endoplasmic_Reticulum]

6. dolichol phosphate endoplasmic reticular transport via proton symport
   Dolichol phosphate [cytosol] + H [cytosol] <-> Dolichol phosphate [endoplasmic_Reticulum] + H [endoplasmic_Reticulum]

7. ergosterol endoplasmic reticular transport
   Ergosterol [endoplasmic_Reticulum] <-> Ergosterol [cytosol]

8. Ergosta 5 6 22 24 28 tetraen 3beta ol endoplamic reticular transport
   Ergosta 5 7 22 24 28 tetraen 3beta ol [cytosol] <-> Ergosta 5 7 22 24 28 tetraen 3beta ol [endoplasmic_Reticulum]

9. glucose 6 phosphate endoplasmic reticular transport via diffusion
   D Glucose 6 phosphate [cytosol] <-> D Glucose 6 phosphate [endoplasmic_Reticulum]

10. H2O endoplasmic reticulum transport
   H2O [cytosol] <-> H2O [endoplasmic_Reticulum]

11. mannan endoplasmic reticulum transport via diffusion
   Mannan [cytosol] <-> Mannan [endoplasmic_Reticulum]

12. O2 transport endoplasmic reticulum
   O2 [cytosol] <-> O2 [endoplasmic_Reticulum]

13. phytosphinganine 1 phosphate endoplasmic reticular transport
   Phytosphingosine 1 phosphate [cytosol] -> Phytosphingosine 1 phosphate [endoplasmic_Reticulum]

14. sphinganine 1 phosphate endoplasmic reticular transport
   Sphinganine 1 phosphate [cytosol] -> Sphinganine 1 phosphate [endoplasmic_Reticulum]

15. Squalene 2 3 epoxide endoplamic reticular transport
   S Squalene 2 3 epoxide [endoplasmic_Reticulum] <-> S Squalene 2 3 epoxide [cytosol]

16. squalene endoplamic reticular transport
   Squalene [cytosol] <-> Squalene [endoplasmic_Reticulum]